One subsystem of 115544.0 (lanl/friendlyNets), a genome-scale metabolic model of Parasporobacterium paucivorans: 3 reactions.
The model file names no subsystems; reactions are grouped by the subsystem or pathway that their identifiers have in BiGG, VMH, KEGG or MetaCyc, so a group may be only a fragment of its pathway.

reaction | equation | compartment | EC | gene rule | PMID
RXN-8629 | DIHYDROLIPOYL-GCVH + NAD → PROTEIN-LIPOYLLYSINE + NADH + H+ | cytosol | 1.8.1.4 | - | -
glycine:H-protein-lipoyllysine oxidoreductase (decarboxylating, acceptor-amino-methylating) | Glycine + H+ + PROTEIN-LIPOYLLYSINE → CO2 + AMINOMETHYLDIHYDROLIPOYL-GCVH | cytosol | 1.4.4.2 | - | -
[protein]-8-S-aminomethyldihydrolipoyllysine:tetrahydrofolate aminomethyltransferase (ammonia-forming) | AMINOMETHYLDIHYDROLIPOYL-GCVH + Tetrahydrofolate → NH3 + 5-10-Methylenetetrahydrofolate + DIHYDROLIPOYL-GCVH | cytosol | 2.1.2.10 | - | -

Subsystem: glycine biosynthesis II